# Pyrimidine metabolism - Palleronia sp. THAF1
KEGG pathway maru00240
Organism: Palleronia sp. THAF1 (Prokaryotes > Bacteria > Alphaproteobacteria > Palleronia)
Derived from the reference map by orthology, which does not show that the pathway is active here.
Class: Metabolism > Nucleotide metabolism

[Pyrimidine degradation, uracil => beta-alanine, thymine => 3-aminoisobutanoate (module M00046, complete in this genome)]
1) Uracil <=> 5,6-Dihydrouracil. 5,6-Dihydrouracil + NAD+ <=> Uracil + NADH + H+ (R00977, EC 1.3.1.1). Catalysed by dihydropyrimidine dehydrogenase (NAD+) subunit PreT: preT (FIU81_07470); dihydropyrimidine dehydrogenase (NAD+) subunit PreA: preA (FIU81_07475).
2) 5,6-Dihydrouracil <=> 3-Ureidopropionate. 5,6-Dihydrouracil + H2O <=> 3-Ureidopropionate (R02269, EC 3.5.2.2). Catalysed by dihydropyrimidinase: dht (FIU81_06890).
3) 3-Ureidopropionate => beta-Alanine. 3-Ureidopropionate + H2O <=> beta-Alanine + CO2 + Ammonia (R00905, EC 3.5.1.6). Catalysed by beta-ureidopropionase / N-carbamoyl-L-amino-acid hydrolase: amaB (FIU81_06895).
4) New starting compound: Thymine <=> (R)-5,6-Dihydrothymine. (R)-5,6-Dihydrothymine + NAD+ <=> Thymine + NADH + H+ (R11026, EC 1.3.1.1). Catalysed by dihydropyrimidine dehydrogenase (NAD+) subunit PreT: preT; dihydropyrimidine dehydrogenase (NAD+) subunit PreA: preA.
5) (R)-5,6-Dihydrothymine <=> (R)-3-Ureidoisobutyrate. (R)-5,6-Dihydrothymine + H2O <=> (R)-3-Ureidoisobutyrate (R03055, EC 3.5.2.2). Catalysed by dihydropyrimidinase: dht.
6) (R)-3-Ureidoisobutyrate => (R)-3-Amino-2-methylpropanoate. (R)-3-Ureidoisobutyrate + H2O <=> (R)-3-Amino-2-methylpropanoate + CO2 + Ammonia (R04666, EC 3.5.1.6). Catalysed by beta-ureidopropionase / N-carbamoyl-L-amino-acid hydrolase: amaB.

[Pyrimidine ribonucleotide biosynthesis, UMP => UDP/UTP,CDP/CTP (module M00052, complete in this genome)]
1) UMP <=> UDP. ATP + UMP <=> ADP + UDP (R00158, EC 2.7.4.22). Catalysed by uridylate kinase: pyrH (FIU81_09440).
2) UDP <=> UTP. ATP + UDP <=> ADP + UTP (R00156, EC 2.7.4.6). Catalysed by nucleoside-diphosphate kinase: ndk (FIU81_10610).
3) UTP => CTP. ATP + UTP + Ammonia <=> ADP + Orthophosphate + CTP (R00571, EC 6.3.4.2). Catalysed by CTP synthase: pyrG (FIU81_02065). Alternatively: ATP + UTP + L-Glutamine + H2O <=> ADP + Orthophosphate + CTP + L-Glutamate (R00573, EC 6.3.4.2). Catalysed by CTP synthase: pyrG.
4) CTP <=> CDP. ATP + CDP <=> ADP + CTP (R00570, EC 2.7.4.6). Catalysed by nucleoside-diphosphate kinase: ndk.

[De novo pyrimidine biosynthesis, glutamine (+ PRPP) => UMP (module M00051, partly present)]
1) L-Glutamine => Carbamoyl phosphate. 2 ATP + L-Glutamine + HCO3- + H2O <=> 2 ADP + Orthophosphate + L-Glutamate + Carbamoyl phosphate (R00575, EC 6.3.5.5). Catalysed by carbamoyl-phosphate synthase large subunit: FIU81_16750, carB (FIU81_01580); carbamoyl-phosphate synthase small subunit: carA (FIU81_02430).
2) Carbamoyl phosphate => N-Carbamoyl-L-aspartate. Carbamoyl phosphate + L-Aspartate <=> Orthophosphate + N-Carbamoyl-L-aspartate (R01397, EC 2.1.3.2). Catalysed by aspartate carbamoyltransferase catalytic subunit: pyrB (FIU81_14300).
3) N-Carbamoyl-L-aspartate <=> (S)-Dihydroorotate. (S)-Dihydroorotate + H2O <=> N-Carbamoyl-L-aspartate (R01993, EC 3.5.2.3). Catalysed by dihydroorotase: pyrC2 (FIU81_14290), pyrC1 (FIU81_05160).
4) (S)-Dihydroorotate <=> Orotate. (S)-Dihydroorotate + Quinone <=> Orotate + Hydroquinone (R01868, EC 1.3.5.2). Catalysed by dihydroorotate dehydrogenase: pyrD (FIU81_01445).
5) Orotate + 5-Phospho-alpha-D-ribose 1-diphosphate <=> Orotidine 5'-phosphate. Orotidine 5'-phosphate + Diphosphate <=> Orotate + 5-Phospho-alpha-D-ribose 1-diphosphate (R01870, EC 2.4.2.10). Catalysed by orotate phosphoribosyltransferase: pyrE (FIU81_04800).
6) Orotidine 5'-phosphate => UMP. Orotidine 5'-phosphate <=> UMP + CO2 (R00965, EC 4.1.1.23). Catalysed by orotidine-5'-phosphate decarboxylase: pyrF (FIU81_14855).

[Pyrimidine deoxyribonucleotide biosynthesis, UDP => dTTP (module M00938, partly present)]
1) UDP => dUDP. dUDP + Thioredoxin disulfide + H2O <=> Thioredoxin + UDP (R02018, EC 1.17.4.1). Catalysed by ribonucleoside-diphosphate reductase alpha chain: nrdJ (FIU81_06970), nrdZ (FIU81_03545).
2) dUDP <=> dUTP. ATP + dUDP <=> ADP + dUTP (R02331, EC 2.7.4.6). Catalysed by nucleoside-diphosphate kinase: ndk.
3) dUTP => dUMP. dUTP + H2O <=> dUMP + Diphosphate (R02100, EC 3.6.1.23). Catalysed by dUTP diphosphatase: dut (FIU81_04405).
4) dUMP => dTMP. 5,10-Methylenetetrahydrofolate + dUMP + NADPH + H+ <=> Tetrahydrofolate + dTMP + NADP+ (R06613, EC 2.1.1.148). Catalysed by thymidylate synthase (FAD): thyX (FIU81_12060).
5) dTMP => dTDP. ATP + dTMP <=> ADP + dTDP (R02094, EC 2.7.4.9). Catalysed by dTMP kinase: tmk (FIU81_04525).
6) dTDP <=> dTTP. ATP + dTDP <=> ADP + dTTP (R02093, EC 2.7.4.6). Catalysed by nucleoside-diphosphate kinase: ndk.

[Deoxyribonucleotide biosynthesis, ADP/GDP/CDP/UDP => dATP/dGTP/dCTP/dUTP (module M00053, partly present)]
1) ADP => dADP. dADP + Thioredoxin disulfide + H2O <=> Thioredoxin + ADP (R02017, EC 1.17.4.1). Catalysed by ribonucleoside-diphosphate reductase alpha chain: nrdJ, nrdZ.
2) dADP => dATP. ATP + dADP <=> ADP + dATP (R01137, EC 2.7.4.6). Catalysed by nucleoside-diphosphate kinase: ndk.
3) New starting compound: GDP => dGDP. dGDP + Thioredoxin disulfide + H2O <=> GDP + Thioredoxin (R02019, EC 1.17.4.1). Catalysed by ribonucleoside-diphosphate reductase alpha chain: nrdJ, nrdZ.
4) dGDP => dGTP. ATP + dGDP <=> ADP + dGTP (R01857, EC 2.7.4.6). Catalysed by nucleoside-diphosphate kinase: ndk.
5) New starting compound: CDP => dCDP. dCDP + Thioredoxin disulfide + H2O <=> Thioredoxin + CDP (R02024, EC 1.17.4.1). Catalysed by ribonucleoside-diphosphate reductase alpha chain: nrdJ, nrdZ.
6) dCDP <=> dCTP. ATP + dCDP <=> ADP + dCTP (R02326, EC 2.7.4.6). Catalysed by nucleoside-diphosphate kinase: ndk.
7) New starting compound: UDP => dUDP. Reaction R02018 (nrdJ, nrdZ), as in step 1 of module M00938.
8) dUDP <=> dUTP. Reaction R02331 (ndk), as in step 2 of module M00938.

[Further reactions]
- Uracil => UMP. UMP + Diphosphate <=> Uracil + 5-Phospho-alpha-D-ribose 1-diphosphate (R00966, EC 2.4.2.9). Catalysed by uracil phosphoribosyltransferase: upp (FIU81_01360).
- UMP => Uridine. UMP + H2O <=> Uridine + Orthophosphate (R00963, EC 3.1.3.5). Catalysed by 5'/3'-nucleotidase: surE (FIU81_11855); 5'-nucleotidase / UDP-sugar diphosphatase: yfkN1 (FIU81_01455).
- Uracil <=> Pseudouridine 5'-phosphate. Uracil + D-Ribose 5-phosphate <=> Pseudouridine 5'-phosphate + H2O (R01055, EC 4.2.1.70). Catalysed by pseudouridylate synthase: psuG (FIU81_07150).
- dUMP => dUDP. ATP + dUMP <=> ADP + dUDP (R02098, EC 2.7.4.9). Catalysed by dTMP kinase: tmk.
- dUMP => Deoxyuridine. dUMP + H2O <=> Deoxyuridine + Orthophosphate (R02102, EC 3.1.3.5, 3.1.3.89). Catalysed by 5'/3'-nucleotidase: surE; 5'-nucleotidase: FIU81_15730; 5'-nucleotidase / UDP-sugar diphosphatase: yfkN1.
- Deoxyuridine => dUMP. ATP + Deoxyuridine <=> ADP + dUMP (R02099, EC 2.7.1.21). Catalysed by thymidine kinase: tdk (FIU81_01575).
- Deoxyuridine <=> Uracil. Deoxyuridine + Orthophosphate <=> Uracil + 2-Deoxy-D-ribose 1-phosphate (R02484, EC 2.4.2.4). Catalysed by thymidine phosphorylase: deoA (FIU81_01345).
- dTMP => Thymidine. dTMP + H2O <=> Thymidine + Orthophosphate (R01569, EC 3.1.3.5, 3.1.3.89). Catalysed by 5'/3'-nucleotidase: surE; 5'-nucleotidase: FIU81_15730; 5'-nucleotidase / UDP-sugar diphosphatase: yfkN1.
- Thymidine => dTMP. ATP + Thymidine <=> ADP + dTMP (R01567, EC 2.7.1.21). Catalysed by thymidine kinase: tdk.
- Thymidine <=> Thymine + 2-Deoxy-D-ribose 1-phosphate. Thymidine + Orthophosphate <=> Thymine + 2-Deoxy-D-ribose 1-phosphate (R01570, EC 2.4.2.4). Catalysed by thymidine phosphorylase: deoA.
- dTTP => dTMP. dTTP + H2O <=> dTMP + Diphosphate (R11323, EC 3.6.1.9, 3.6.1.-). Catalysed by nucleoside triphosphate diphosphatase: mazG (FIU81_10705); nucleoside triphosphate pyrophosphatase: yceF (FIU81_15860), yhdE (FIU81_03345).
- UTP => UMP. UTP + H2O <=> UMP + Diphosphate (R00662, EC 3.6.1.9, 3.6.1.-). Catalysed by nucleoside triphosphate diphosphatase: mazG; nucleoside triphosphate pyrophosphatase: yceF, yhdE.
- CTP => CMP. CTP + H2O <=> CMP + Diphosphate (R00515, EC 3.6.1.9, 3.6.1.-). Catalysed by nucleoside triphosphate diphosphatase: mazG; nucleoside triphosphate pyrophosphatase: yceF, yhdE.
- CMP => Cytidine. CMP + H2O <=> Cytidine + Orthophosphate (R00511, EC 3.1.3.5). Catalysed by 5'/3'-nucleotidase: surE; 5'-nucleotidase / UDP-sugar diphosphatase: yfkN1.
- CMP <=> CDP. ATP + CMP <=> ADP + CDP (R00512, EC 2.7.4.25). Catalysed by CMP/dCMP kinase: cmk (FIU81_12315).
- dCMP => Deoxycytidine. dCMP + H2O <=> Deoxycytidine + Orthophosphate (R01664, EC 3.1.3.5, 3.1.3.89). Catalysed by 5'/3'-nucleotidase: surE; 5'-nucleotidase: FIU81_15730; 5'-nucleotidase / UDP-sugar diphosphatase: yfkN1.
- dCMP <=> dCDP. ATP + dCMP <=> ADP + dCDP (R01665, EC 2.7.4.25). Catalysed by CMP/dCMP kinase: cmk.
- 2'-Deoxy-5-hydroxymethylcytidine-5'-diphosphate => 2'-Deoxy-5-hydroxymethylcytidine-5'-triphosphate. 2'-Deoxy-5-hydroxymethylcytidine-5'-diphosphate + ATP <=> 2'-Deoxy-5-hydroxymethylcytidine-5'-triphosphate + ADP (R00139, EC 2.7.4.6). Catalysed by nucleoside-diphosphate kinase: ndk.
- Deoxycytidine => Deoxyuridine. Deoxycytidine + H2O <=> Deoxyuridine + Ammonia (R02485, EC 3.5.4.5). Catalysed by cytidine deaminase: cdd (FIU81_01340).
- dCTP => dUTP. dCTP + H2O <=> dUTP + Ammonia (R02325, EC 3.5.4.13). Catalysed by dCTP deaminase: FIU81_05890.
- Cytidine => Uridine. Cytidine + H2O <=> Uridine + Ammonia (R01878, EC 3.5.4.5). Catalysed by cytidine deaminase: cdd.
- 2',3'-Cyclic UMP => 3'-UMP. 2',3'-Cyclic UMP + H2O <=> 3'-UMP (R03538, EC 3.1.4.16). Catalysed by 2',3'-cyclic-nucleotide 2'-phosphodiesterase / 3'-nucleotidase: yfkN2 (FIU81_13630); 2',3'-cyclic-nucleotide 2'-phosphodiesterase: FIU81_04735.
- 3'-UMP => Uridine. 3'-UMP + H2O <=> Uridine + Orthophosphate (R01877, EC 3.1.3.6). Catalysed by 2',3'-cyclic-nucleotide 2'-phosphodiesterase / 3'-nucleotidase: yfkN2; 5'/3'-nucleotidase: surE.
- 2',3'-Cyclic CMP => 3'-CMP. 2',3'-Cyclic CMP + H2O <=> 3'-CMP (R03929, EC 3.1.4.16). Catalysed by 2',3'-cyclic-nucleotide 2'-phosphodiesterase / 3'-nucleotidase: yfkN2; 2',3'-cyclic-nucleotide 2'-phosphodiesterase: FIU81_04735.
- 3'-CMP => Cytidine. 3'-CMP + H2O <=> Cytidine + Orthophosphate (R02370, EC 3.1.3.6). Catalysed by 2',3'-cyclic-nucleotide 2'-phosphodiesterase / 3'-nucleotidase: yfkN2; 5'/3'-nucleotidase: surE.

[Modules complete in this genome]
- Pyrimidine degradation, uracil => beta-alanine, thymine => 3-aminoisobutanoate (M00046)
- Pyrimidine ribonucleotide biosynthesis, UMP => UDP/UTP,CDP/CTP (M00052)
